Amino sugar and nucleotide sugar metabolism in Lachnospiraceae bacterium CIM:MAG 844 / Firmicutes bacterium CAG:95 (metagenomic species pangenome msp_0060)
Subsystem of Gut microbiome atlas model msp_0060, a genome-scale metabolic model of Lachnospiraceae bacterium CIM:MAG 844 / Firmicutes bacterium CAG:95 (metagenomic species pangenome msp_0060). It holds 31 reactions.
The model file names no subsystems; reactions are grouped by the subsystem or pathway that their identifiers have in BiGG, VMH, KEGG or MetaCyc, so a group may be only a fragment of its pathway.

reaction | equation | compartment | EC | gene rule | PMID
Hexosaminidase | H2O + Chitobiose → 2 N-Acetyl-D-glucosamine | cytosol | 3.2.1.52 | - | -
Protein-N(pai)-phosphohistidine:sugar N(pai)-phosphotransferase | H+ + N-Acetyl-D-glucosamine + Protein N-pros-phosphohistidine → N-Acetyl-D-glucosamine 6-phosphate + Protein histidine | cytosol | 2.7.1.69 | - | -
N-Acetyl-D-glucosamine-6-phosphate amidohydrolase | H2O + N-Acetyl-D-glucosamine 6-phosphate → Acetate + D-Glucosamine phosphate | cytosol | 3.5.1.25 | - | -
D-Glucosamine-6-phosphate ketol-isomerase(deaminating) | H2O + D-Glucosamine phosphate ⇌ NH3 + D-fructose-6-phosphate | cytosol | 3.5.99.6 | - | -
D-Glucosamine 1-phosphate 1,6-phosphomutase | D-Glucosamine1-phosphate ⇌ D-Glucosamine phosphate | cytosol | 5.4.2.10, 5.4.2.2 | - | -
N-Acetyl-D-glucosamine 6-phosphate 2-epimerase | N-Acetyl-D-glucosamine 6-phosphate ⇌ N-Acetylmannosamine 6-phosphate | cytosol | 5.1.3.9 | - | -
N-Acetylneuraminate 9-phosphate pyruvate-lyase | H2O + Phosphoenolpyruvate + N-Acetylmannosamine 6-phosphate → Phosphate + H+ + N-Acetylneuraminate 9-phosphate | cytosol | 2.5.1.56, 2.5.1.57 | - | -
Protein-N(pai)-phosphohistidine:sugar N(pai)-phosphotransferase | N-Acetylmuramate + Protein N-pros-phosphohistidine ⇌ Protein histidine + MurNAc 6-phosphate | cytosol | 2.7.1.69 | - | -
UDP-L-arabinose 4-epimerase | UDP-L-arabinose ⇌ UDP-xylose | cytosol | 5.1.3.5 | - | -
CDPglucose 4,6-hydro-lyase | CDP-glucose → H2O + CDP-4-dehydro-6-deoxy-D-glucose | cytosol | 4.2.1.45 | - | -
CDP-4-dehydro-3,6-dideoxy-D-glucose:NAD+ 3-oxydoreductase | NADH + H+ + CDP-4-dehydro-6-deoxy-D-glucose → H2O + NAD + CDP-4-dehydro-3,6-dideoxy-D-glucose | cytosol | 1.17.1.1 | - | -
CDP-4-dehydro-3,6-dideoxy-D-glucose:NADP+ 3-oxydoreductase | NADPH + H+ + CDP-4-dehydro-6-deoxy-D-glucose → H2O + NADP + CDP-4-dehydro-3,6-dideoxy-D-glucose | cytosol | 1.17.1.1 | - | -
CTP:N-acylneuraminate cytidylyltransferase | CTP + NeuNGc → PPi + CMP-NeuNGc | cytosol | 2.7.7.43 | - | -
Acetyl-CoA:D-glucosamine-1-phosphate N-acetyltransferase | Acetyl-CoA + D-Glucosamine1-phosphate → CoA + H+ + N-Acetyl-D-glucosamine1-phosphate | cytosol | 2.3.1.157, 2.3.1.4 | - | -
UTP:N-acetyl-alpha-D-glucosamine-1-phosphate uridylyltransferase | UTP + N-Acetyl-D-glucosamine1-phosphate ⇌ PPi + UDP-N-acetylglucosamine | cytosol | 2.7.7.23 | - | -
UDP-N-acetyl-D-glucosamine 2-epimerase | H2O + UDP-N-acetylglucosamine → UDP + N-Acetyl-D-mannosamine | cytosol | 5.1.3.14 | - | -
N-Acetylneuraminate pyruvate-lyase (pyruvate-phosphorylating) | H2O + Phosphoenolpyruvate + N-Acetyl-D-mannosamine → Phosphate + H+ + Neu5Ac | cytosol | 2.5.1.56, 4.1.3.19 | - | -
CTP:N-acylneuraminate cytidylyltransferase | CTP + Neu5Ac → PPi + CMP-N-acetylneuraminate | cytosol | 2.7.7.43 | - | -
N-Acetylneuraminate pyruvate-lyase | Neu5Ac ⇌ Pyruvate + N-Acetyl-D-mannosamine | cytosol | 4.1.3.3 | - | -
ATP:N-acyl-D-mannosamine 6-phosphotransferase | ATP + N-Acetyl-D-mannosamine → ADP + N-Acetylmannosamine 6-phosphate | cytosol | 2.7.1.60 | - | -
UDP-N-acetyl-D-glucosamine 4-epimerase | UDP-N-acetylglucosamine ⇌ UDP-N-acetyl-D-galactosamine | cytosol | 5.1.3.7 | - | -
rxn04703 | H2O + 2 NAD + UDP-N-acetyl-D-galactosamine → 2 NADH + 3 H+ + UDP-N-acetyl-D-galactosaminuronic acid | cytosol | 1.1.1.- | - | -
UDP-N-acetyl-D-glucosamine 2-epimerase | UDP-N-acetylglucosamine ⇌ UDP-N-acetyl-D-mannosamine | cytosol | 5.1.3.14 | - | -
rxn01953 | H2O + UDP-N-acetyl-D-mannosamine → UDP + N-Acetyl-D-mannosamine | cytosol | 3.1.4.-, 5.1.3.14 | - | -
Phosphoenolpyruvate:UDP-N-acetyl-D-glucosamine | UDP-N-acetylglucosamine + Phosphoenolpyruvate ⇌ Phosphate + H+ + UDP-N-acetylglucosamine enolpyruvate | cytosol | 2.5.1.7 | - | -
UDP-N-acetylmuramate:NADP+ oxidoreductase | NADH + H+ + UDP-N-acetylglucosamine enolpyruvate → NAD + UDP-MurNAc | cytosol | 1.1.1.158 | - | -
UDP-N-acetylmuramate:NADP+ oxidoreductase | NADPH + H+ + UDP-N-acetylglucosamine enolpyruvate → NADP + UDP-MurNAc | cytosol | 1.1.1.158 | - | -
rxn07473 | NAD + UDPglucuronate ⇌ NADH + CO2 + UDP-L-Ara4O | cytosol | 1.1.1.- | - | -
rxn07474 | 2-Oxoglutarate + UDP-L-Ara4N → L-Glutamate + UDP-L-Ara4O | cytosol | 2.6.1.- | - | -
rxn07475 | 10-Formyltetrahydrofolate + UDP-L-Ara4N → H+ + Tetrahydrofolate + UDP-L-Ara4FN | cytosol | 2.1.2.- | - | -
rxn07476 | Undecaprenylphosphate + UDP-L-Ara4FN ⇌ UDP + Undecaprenyl phosphate alpha-L-Ara4FN | cytosol | 2.7.8.- | - | -